SRR9205694.asm1 (Gibbons-Lab/2021_microbiome_course_data): Stickland Reaction
Organism: an organism or community that the file does not name
3 reactions and 2 genes.
The model file names no subsystems; reactions are grouped by the subsystem or pathway that their identifiers have in BiGG, VMH, KEGG or MetaCyc, so a group may be only a fragment of its pathway.

1. Branched-chain-amino-acid transaminase
   (S)-3-Methyl-2-oxopentanoate + L-Glutamate ⇌ 2-Oxoglutarate + L-Isoleucine  (cytosol)
   Genes: k141_33_86

2. OIVD2E
   (S)-3-Methyl-2-oxopentanoate + Coenzyme A + 4 H+ + Nicotinamide adenine dinucleotide → CO2 + 2-methylbutanoyl-CoA + Nicotinamide adenine dinucleotide - reduced  (cytosol)

3. VOR2bE
   3-Methyl-2-oxobutanoate + Coenzyme A + Oxidized ferredoxin → CO2 + Reduced ferredoxin + H+ + Isobutyryl-CoA  (cytosol)
   Genes: k141_44_156